Pyruvate metabolism in Leptospira interrogans serovar Linhai str. 56609
Subsystem of 1395589.3 (emmamglass/PATHGENN), a genome-scale metabolic model of Leptospira interrogans serovar Linhai str. 56609. It holds 9 reactions and 14 genes.
The model file names no subsystems; reactions are grouped by the subsystem or pathway that their identifiers have in BiGG, VMH, KEGG or MetaCyc, so a group may be only a fragment of its pathway.
Identifiers like ccl:Clocl_1669 are KEGG genes, often of other species, which seem to stand in for this genome's matching genes.

reaction | equation | compartment | EC | gene rule | PMID
Glyoxalase Ii | (R)-S-Lactoylglutathione + H2O <-> D-Lactate + GSH + H+ | cytosol | 3.1.2.6 | ccl:Clocl_1669 or tni:TVNIR_1685 or mew:MSWAN_2205 or efal:FH779_04580 or barb:AOA66_0944 or lil:LA_2116 | -
(R)-S-Lactoylglutathione methylglyoxal-lyase (isomerizing) | (R)-S-Lactoylglutathione <-> GSH + 2-Oxopropanal | cytosol | 4.4.1.5 | lis:LIL_11291 or bjs:MY9_2859 | -
(R)-Lactate:ferricytochrome-c 2-oxidoreductase | 2 Cytochrome c3+ + D-Lactate <-> Pyruvate + 2 H+ + 2 Cytochrome c2+ | cytosol | 1.1.2.4 | rle:RL0959 | -
NTP:pyruvate O2-phosphotransferase | NTP + Pyruvate <-> NDP + Phosphoenolpyruvate + H+ | cytosol | 2.7.1.40 | lil:LB_353 or lil:LA_2924 | -
Malate Dehydrogenase (Oxaloacetate Decarboxylating) (Nadp+) | L-Malate + NADP <-> NADPH + CO2 + Pyruvate | cytosol | 1.1.1.40 | lic:LIC_10160 | -
Acylphosphatase | Acetylphosphate + H2O -> Phosphate + Acetate + H+ | cytosol | 3.6.1.7 | lil:LA_3975 | -
ATP:acetate adenylyltransferase | ATP + Acetate -> Acetyl adenylate + PPi | cytosol | 6.2.1.1 | lis:LIL_13507 | -
Acetyl Adenylate:Coa Acetyltransferase | CoA + Acetyl adenylate <-> AMP + Acetyl-CoA + H+ | cytosol | 6.2.1.1 | lis:LIL_13507 | -
Diphosphate:Oxaloacetate Carboxy-Lyase (Transphosphorylating;Phosphoenolpyruvate-Forming) | PPi + Oxaloacetate -> Phosphate + CO2 + Phosphoenolpyruvate | cytosol | 4.1.1.38 | - | -

Genes: lil:LB_353, lil:LA_2924, lis:LIL_13507, ccl:Clocl_1669, tni:TVNIR_1685, mew:MSWAN_2205, efal:FH779_04580, barb:AOA66_0944, lil:LA_2116, lis:LIL_11291, bjs:MY9_2859, lil:LA_3975, lic:LIC_10160, rle:RL0959